SRR9205864.asm1 (Gibbons-Lab/2021_microbiome_course_data): Nicotinate and nicotinamide metabolism
Organism: an organism or community that the file does not name
3 reactions and 3 genes.
The model file names no subsystems; reactions are grouped by the subsystem or pathway that their identifiers have in BiGG, VMH, KEGG or MetaCyc, so a group may be only a fragment of its pathway.

- L-Aspartate + NAD+ → 2 H+ + Iminoaspartate + NADH in the cytosol. L-aspartate oxidase (EC 1.4.1.21), encoded by k141_3467_456 or k141_3691_202. Rhea 42440, 42441; KEGG R07410; MetaNetX MNXR96089.
- L-Aspartate + NADP+ → 2 H+ + Iminoaspartate + NADPH in the cytosol. L-aspartate oxidase (EC 1.4.1.21), encoded by k141_3467_456 or k141_3691_202. Rhea 42444, 42445; KEGG R07407; MetaNetX MNXR96090.
- H+ + Nicotinate + 5-Phospho-alpha-D-ribose 1-diphosphate ⇌ Nicotinate D-ribonucleotide + Diphosphate in the cytosol. NAPRTase (rev) (EC 2.4.2.11), encoded by k141_2914_31. Rhea 13393, 13394; MetaNetX MNXR101910.